AGORA2 Enterococcus faecalis T9: Inositol phosphate metabolism
Organism: Enterococcus faecalis T9
9 reactions and 6 genes.

1. Myo-Inositol 1-Phosphatase (MI1PP), EC 3.1.3.25
   H2O + 1D-myo-inositol 1-phosphate(2-) => myo-inositol + phosphate  (cytosol)
   Genes: WMU_RS14420
   Rhea 27673; KEGG R01185; MetaNetX MNXR101570

2. inositol 2 dehydrogenase (INS2D), EC 1.1.1.18
   myo-inositol + NAD+ => 2-Inosose + H+ + NADH  (cytosol)
   Genes: WMU_RS13860
   MetaNetX MNXR3109

3. 2-Inosose dehydratase (2INSD), EC 4.2.1.44
   2-Inosose => D-2,3-Diketo 4-deoxy-epi-inositol + H2O  (cytosol)
   Genes: WMU_RS13855
   MetaNetX MNXR73960

4. D-2,3-Diketo 4-deoxy-epi-inositol dehydratase (DKDID), EC 3.7.1
   D-2,3-Diketo 4-deoxy-epi-inositol + H2O => 2-deoxy-5-keto-D-gluconic acid + H+  (cytosol)
   Genes: WMU_RS13880
   MetaNetX MNXR87216

5. 5-deoxy-glucuronate isomerase (EC 5.3.1.-) (5DGCLURI), EC 5.3.1.30
   5-Deoxy glucuronic acid <=> 2-deoxy-5-keto-D-gluconic acid  (cytosol)
   Genes: WMU_RS13875
   MetaNetX MNXR18179

6. 2-Deoxy-5-Keto-D-gluconate kinase (D5KGK), EC 2.7.1.92
   ATP + 2-deoxy-5-keto-D-gluconic acid => ADP + 6-phosphonato-5-dehydro-2-deoxy-D-gluconate(3-) + H+  (cytosol)
   Genes: WMU_RS13875 and WMU_RS13885
   MetaNetX MNXR8291

7. D-2,3-Dikety 4-deoxy-epi-inisitol dehydratase (DKDID2), EC 3.7.1.22
   D-2,3-Diketo 4-deoxy-epi-inositol + H2O => 5-Deoxy glucuronic acid + H+  (cytosol)
   Genes: WMU_RS13880
   MetaNetX MNXR75503

8. Myo-Inositol 3-Phosphatase (MI3PP), EC 3.1.3.25
   H2O + 1D-myo-inositol 3-phosphate(2-) => myo-inositol + phosphate  (cytosol)
   Genes: WMU_RS14420
   Rhea 30742; KEGG R01187; MetaNetX MNXR101574

9. Myo-Inositol 4-Phosphatase (MI4PP), EC 3.1.3.25
   H2O + 1D-myo-inositol 4-phosphate(2-) => myo-inositol + phosphate  (cytosol)
   Genes: WMU_RS14420
   Rhea 30738; KEGG R01186; MetaNetX MNXR101579

Genes: WMU_RS13855, WMU_RS13875, WMU_RS13885, WMU_RS13880, WMU_RS13860, WMU_RS14420